One subsystem of allOutput (diCenzo-GC/S_meliloti_pSymA_swapping), a genome-scale metabolic model of an organism or community that the file does not name: 19 reactions and 20 genes.
The model file names no subsystems; reactions are grouped by the subsystem or pathway that their identifiers have in BiGG, VMH, KEGG or MetaCyc, so a group may be only a fragment of its pathway.

- Oxaloacetate + Pretyrosine <-> L-Aspartate + Prephenate in the cytosol. L-Aspartate:2-oxoglutarate aminotransferase (EC 2.6.1.57, 2.6.1.78), encoded by (smc02393 or smc00710) or ((smc02393 or smc00710)).
- H+ + Prephenate -> H2O + CO2 + Phenylpyruvate in the cytosol. Prephenate hydro-lyase (decarboxylating) (EC 4.2.1.51, 4.2.1.91), encoded by smc02899 or (smc02899).
- NAD + Prephenate -> NADH + CO2 + p-hydroxyphenylpyruvate in the cytosol. Prephenate:NAD+ oxidoreductase(decarboxylating) (EC 1.3.1.12), encoded by smc00711 or (smc00711).
- NADP + Prephenate -> NADPH + CO2 + p-hydroxyphenylpyruvate in the cytosol. Prephenate:NADP+ oxidoreductase(decarboxylating) (EC 1.3.1.13), encoded by smc00711 or (smc00711).
- H2O + Phosphoenolpyruvate + D-Erythrose4-phosphate -> H+ + Phosphate + DAHP in the cytosol. Phosphoenolpyruvate:D-erythrose-4-phosphate (EC 2.5.1.54, 4.1.2.15), encoded by smc00155 or (smc00155).
- DAHP -> H+ + Phosphate + 5-Dehydroquinate in the cytosol. 2-Dehydro-3-deoxy-D-arabino-heptonate 7-phosphate phosphate-lyase (EC 4.2.3.4), encoded by smc00696 or (smc00696).
- 5-Dehydroquinate -> H2O + 3-Dehydroshikimate in the cytosol. 3-Dehydroquinate hydro-lyase (EC 4.2.1.10), encoded by smc01343 or (smc01343 or (Annotation_Ak83.CDS.8325)).
- NADP + Shikimate <-> NADPH + H+ + 3-Dehydroshikimate in the cytosol. Shikimate:NADP+ 5-oxidoreductase (EC 1.1.1.25, 1.1.1.282), encoded by (smc02791 or Annotation_Ak83.CDS.9612) or ((smc02791)).
- ATP + Shikimate <-> ADP + 3-phosphoshikimate in the cytosol. ATP:shikimate 3-phosphotransferase (EC 2.7.1.71), encoded by smc00695 or (smc00695).
- Phosphoenolpyruvate + 3-phosphoshikimate -> H+ + Phosphate + 5-O--1-Carboxyvinyl-3-phosphoshikimate in the cytosol. Phosphoenolpyruvate:3-phosphoshikimate (EC 2.5.1.19), encoded by smc00333 or (smc00333).
- 5-O--1-Carboxyvinyl-3-phosphoshikimate -> H+ + Phosphate + Chorismate in the cytosol. 5-O-(1-Carboxyvinyl)-3-phosphoshikimate phosphate-lyase (EC 4.2.3.5), encoded by smc00007 or (smc00007).
- NH3 + Chorismate -> H2O + H+ + Pyruvate + Anthranilate in the cytosol. Chorismate pyruvate-lyase (amino-accepting) (EC 4.1.3.27), encoded by (smc02725 and smc02725) or ((smc02725 and smc02725)).
- PRPP + Anthranilate -> PPi + N-5-phosphoribosyl-anthranilate in the cytosol. N-(5-Phospho-D-ribosyl)anthranilate:pyrophosphate (EC 2.4.2.18), encoded by smc00235 or (smc00235).
- N-5-phosphoribosyl-anthranilate <-> 1-(2-carboxyphenylamino)-1-deoxyribulose 5-phosphate in the cytosol. N-(5-Phospho-beta-D-ribosyl)anthranilate ketol-isomerase (EC 5.3.1.24), encoded by smc02767 or (smc02767).
- H+ + 1-(2-carboxyphenylamino)-1-deoxyribulose 5-phosphate -> H2O + CO2 + Indoleglycerol phosphate in the cytosol. 1-(2-Carboxyphenylamino)-1-deoxy-D-ribulose-5-phosphate (EC 4.1.1.48), encoded by smc00236 or (smc00236).
- Indoleglycerol phosphate <-> indol + Glyceraldehyde3-phosphate in the cytosol. (1S,2R)-1-C-(indol-3-yl)glycerol 3-phosphate (EC 4.1.2.8, 4.2.1.20), encoded by (smc02765 and smc02766) or ((smc02765 and smc02766)).
- L-Serine + indol -> H2O + L-Tryptophan in the cytosol. L-Serine hydro-lyase (adding indoleglycerol-phosphate) (EC 4.2.1.122, 4.2.1.20), encoded by (smc02765 and smc02766) or ((smc02765 and smc02766)).
- L-Glutamine + Chorismate -> H+ + Pyruvate + L-Glutamate + Anthranilate in the cytosol. Chorismate pyruvate-lyase (amino-accepting) (EC 4.1.3.27), encoded by (smc02725 and smc02725) or ((smc02725 and smc02725)).
- Chorismate -> Prephenate in the cytosol. Chorismate pyruvatemutase (EC 5.4.99.5), encoded by smc03858 or smc03858.

Genes: smc02765, smc02766, smc02725, smc00235, smc02899, smc00007, smc03858, smc00711, smc02393, smc00710, smc00155, smc00695, smc02791, Annotation_Ak83.CDS.9612, smc00696, smc01343, Annotation_Ak83.CDS.8325, smc00333, smc00236, smc02767

Subsystem: Phenylalanine, tyrosine and tryptophan biosynthesis